One subsystem of L_pla_gurobi (Anna-cell/mimeco), a genome-scale metabolic model of an organism or community that the file does not name: 7 reactions and 8 genes.
The model file names no subsystems; reactions are grouped by the subsystem or pathway that their identifiers have in BiGG, VMH, KEGG or MetaCyc, so a group may be only a fragment of its pathway.

reaction | equation | compartment | EC | gene rule | PMID
Alanine racemase | L-Alanine <-> D-Alanine | cytosol | 5.1.1.1 | WP_003642062.1 | -
L-alanine transaminase | 2-Oxoglutarate + L-Alanine <-> L-Glutamate + Pyruvate | cytosol | 2.6.1.2 | WP_003642621.1 | -
Aspartate transaminase | 2-Oxoglutarate + L-Aspartate <-> L-Glutamate + Oxaloacetate | cytosol | 2.6.1.1 | WP_013355465.1 or WP_016511714.1 | -
L-asparaginase | L-Asparagine + H2O -> L-Aspartate + Ammonium | cytosol | 3.5.1.1, 3.5.1.38, 3.5.5.4 | WP_003642578.1 | -
Asparagine synthase (glutamine-hydrolysing) | L-Aspartate + ATP + L-Glutamine + H2O -> AMP + L-Asparagine + L-Glutamate + H+ + Diphosphate | cytosol | 6.3.5.4 | WP_022637946.1 | -
Asparagine synthetase | L-Aspartate + ATP + Ammonium -> AMP + L-Asparagine + H+ + Diphosphate | cytosol | 6.3.1.1, 6.3.5.4 | WP_003641196.1 | -
L-aspartase | L-Aspartate -> Fumarate + Ammonium | cytosol | 4.3.1.1 | WP_022638701.1 | -

Genes: WP_003642062.1, WP_003642621.1, WP_003642578.1, WP_022637946.1, WP_003641196.1, WP_022638701.1, WP_013355465.1, WP_016511714.1

Subsystem: Alanine and Aspartate Metabolism